Nucleotide sugar metabolism in Escherichia coli O104 H4 str Ec11 9450
Subsystem of AGORA2 Escherichia coli O104 H4 str Ec11 9450, a genome-scale metabolic model of Escherichia coli O104 H4 str Ec11 9450, version 2.01. It holds 6 reactions and 11 genes.

reaction | equation | compartment | EC | gene rule | PMID
AGPGT: GTP:alpha-D-glucose-1-phosphate guanylyltransferase | D-Glucose 1-phosphate + GTP + H+ → GDP-glucose + Diphosphate | cytosol | - | MO3_RS02855 or WP_000011590.1 | -
DDOGE: CDP-3,6-dideoxy-D-glucose 2-epimerase | CDP-3,6-dideoxy-D-glucose ⇌ CDP-3,6-dideoxy-D-mannose | cytosol | - | MO3_RS19860 or MO3_RS10690 | -
G1PAT: ADP:glucose-1-phosphate adenylyltransferase | ADP + D-Glucose 1-phosphate + H+ ⇌ ADP alpha-D-glucoside(2-) + phosphate | cytosol | - | WP_001090348.1 | -
G1PTT: Glucose-1-Phosphate Thymidylyltransferase | dTTP + D-Glucose 1-phosphate + H+ → dTDP-glucose(2-) + Diphosphate | cytosol | 2.7.7.24 | MO3_RS0126110 or MO3_RS10675 | -
TDPGDH: DTDPglucose 4, 6-Dehydratase | dTDP-glucose(2-) → dTDP-4-dehydro-6-deoxy-alpha-D-glucose(2-) + H2O | cytosol | 4.2.1.46 | MO3_RS10680 or WP_001226604.1 | -
R5PPT: ATP:D-ribose-5-phosphate 1-phosphotransferase | ATP + alpha-D-Ribose 5-phosphate ⇌ ADP + H+ + D-Ribose 1,5-bisphosphate | cytosol | - | WP_000068079.1 or MO3_RS00675 | -